Pathway: Butanoate metabolism - Thermotoga sp. Cell2
KEGG pathway thz00650
Organism: Thermotoga sp. Cell2 (Prokaryotes > Bacteria > Thermotogota > Thermotoga)
Derived from the reference map by orthology, which does not show that the pathway is active here.
Only part of this genome's gene assignments is listed here.
Class: Metabolism > Carbohydrate metabolism

[Reactions]
  Pyruvate => (S)-2-Acetolactate. (S)-2-Acetolactate + CO2 <=> 2 Pyruvate (R00226, EC 2.2.1.6). Catalysed by acetolactate synthase I/II/III large subunit: CELL2_02020; acetolactate synthase I/III small subunit: ilvH (CELL2_02015).
  Pyruvate => Acetyl-CoA. 2 Reduced ferredoxin + Acetyl-CoA + CO2 + 2 H+ <=> 2 Oxidized ferredoxin + Pyruvate + CoA (R01196, EC 1.2.7.1, 1.2.7.11). Catalysed by pyruvate ferredoxin oxidoreductase alpha subunit: CELL2_04705; pyruvate ferredoxin oxidoreductase beta subunit: CELL2_04700; pyruvate ferredoxin oxidoreductase delta subunit: CELL2_04710; pyruvate ferredoxin oxidoreductase gamma subunit: CELL2_04715; 2-oxoglutarate/2-oxoacid ferredoxin oxidoreductase subunit alpha: CELL2_00260, CELL2_05430; 2-oxoglutarate/2-oxoacid ferredoxin oxidoreductase subunit beta: CELL2_02720, CELL2_05425, CELL2_08245.
  Butanoyl-CoA <=> Butanoylphosphate. Butanoyl-CoA + Orthophosphate <=> CoA + Butanoylphosphate (R01174, EC 2.3.1.19). Catalysed by phosphate butyryltransferase: CELL2_05450.
  Butanoic acid <=> Butanoylphosphate. ATP + Butanoic acid <=> ADP + Butanoylphosphate (R01688, EC 2.7.2.7). Catalysed by butyrate kinase: CELL2_05445, CELL2_05455.
  Glutaconyl-1-CoA => Crotonoyl-CoA. Glutaconyl-1-CoA <=> Crotonoyl-CoA + CO2 (R03028, EC 1.3.8.6, 7.2.4.5). Catalysed by carboxybiotin decarboxylase: CELL2_00250; glutaconyl-CoA/methylmalonyl-CoA decarboxylase subunit gamma: CELL2_01105; glutaconyl-CoA/methylmalonyl-CoA decarboxylase subunit delta: CELL2_01110.
